AGORA2 Enterococcus faecium E3083: Pentose and glucuronate interconversions
Organism: Enterococcus faecium E3083
11 reactions and 13 genes.

1. L-arabinitol:NADP oxidoreductase (ABTOXy), EC 1.1.1.21
   L-arabinitol + NADP+ ⇌ L-arabinose + H+ + NADPH  (cytosol)
   Genes: OKO_RS03650
   MetaNetX MNXR757

2. L-arabinose isomerase (ARAI), EC 5.3.1.4
   L-arabinose ⇌ L-Ribulose  (cytosol)
   Genes: OKO_RS12715
   MetaNetX MNXR5440

3. glucuronate isomerase (D-glucuronate) (GUI1), EC 5.3.1.12
   D-glucuronate ⇌ D-Fructuronate  (cytosol)
   Genes: OKO_RS15920
   MetaNetX MNXR2849

4. glucuronate isomerase (D-galacturonate) (GUI2), EC 5.3.1.12
   D-Galacturonate ⇌ D-Tagaturonate  (cytosol)
   Genes: OKO_RS15920
   MetaNetX MNXR84894

5. tagaturonate reductase (TAGURr), EC 1.1.1.58
   D-Altronate + NAD+ ⇌ H+ + NADH + D-Tagaturonate  (cytosol)
   Genes: OKO_RS15930
   MetaNetX MNXR4977

6. D-mannonate hydrolyase (MNNH), EC 4.2.1.8
   D-Mannonate → 2-Dehydro-3-deoxy-D-gluconate + H2O  (cytosol)
   Genes: OKO_RS05715 or OKO_RS05435
   MetaNetX MNXR3617

7. 2-dehydro-3-deoxygluconokinase (DDGLK), EC 2.7.1.178, 2.7.1.45
   2-Dehydro-3-deoxy-D-gluconate + ATP → 2-Dehydro-3-deoxy-D-gluconate 6-phosphate + ADP + H+  (cytosol)
   Genes: OKO_RS10810

8. L-ribulose-5-phosphate 3-epimerase (RB5PE), EC 5.1.3.22, 5.-.-.-
   L-Ribulose 5-phosphate ⇌ L-Xylulose 5-phosphate  (cytosol)
   Genes: 1138924.3.2004_38.peg or 1138924.3.2516_38.peg
   MetaNetX MNXR5347

9. L-ribulose-phosphate 4-epimerase (RBP4E), EC 5.1.3.4
   L-Ribulose 5-phosphate ⇌ D-xylulose 5-phosphate(2-)  (cytosol)
   Genes: OKO_RS03345 or OKO_RS12720
   MetaNetX MNXR4588

10. Rhamnulokinase (RMK2), EC 2.7.1.5
   ATP + L-xylulose ⇌ ADP + H+ + L-Xylulose 1-phosphate  (cytosol)
   Genes: OKO_RS10845
   MetaNetX MNXR73818

11. xylose isomerase (XYLI1), EC 5.3.1.5
   aldehydo-D-xylose ⇌ D-xylulose  (cytosol)
   Genes: OKO_RS15185
   MetaNetX MNXR93714